Transport, solvent extrusion in an organism or community that the file does not name
Subsystem of SRR9206320.asm1 (Gibbons-Lab/2021_microbiome_course_data), a genome-scale metabolic model of an organism or community that the file does not name. It holds 16 reactions and 7 genes.
The model file names no subsystems; reactions are grouped by the subsystem or pathway that their identifiers have in BiGG, VMH, KEGG or MetaCyc, so a group may be only a fragment of its pathway.

- Ampicillin [cytosol] + H+ [periplasm] -> Ampicillin [extracellular space] + H+ [cytosol]. Ampicilin  transport out via proton antiport TtgABC system  cytoplasmexternal, encoded by k141_8_8 or (k141_223_37 and k141_41_38 and k141_5_24).
- Ampicillin [periplasm] + H+ [periplasm] -> Ampicillin [extracellular space] + H+ [cytosol]. Ampicilin  transport out via proton antiport TtgABC system  periplasmexternal, encoded by k141_8_8 or (k141_223_37 and k141_41_38 and k141_5_24).
- Chloramphenicol [cytosol] + H+ [periplasm] -> Chloramphenicol [extracellular space] + H+ [cytosol]. Chloramphenicol extrusion, encoded by k141_8_8 or (k141_223_37 and k141_41_38 and k141_5_24).
- Formaldehyde [cytosol] + H+ [periplasm] -> Formaldehyde [extracellular space] + H+ [cytosol]. Formaldehyde extrusion pump, encoded by k141_41_38 and k141_5_23 and k141_5_24.
- Formaldehyde [cytosol] + H+ [periplasm] -> Formaldehyde [periplasm] + H+ [cytosol]. Formaldehyde extrusion  pp, encoded by k141_193_17.
- H+ [periplasm] + Indole [cytosol] -> H+ [cytosol] + Indole [extracellular space]. Indole transport out via proton antiport  cytosolexternal, encoded by k141_8_8 or (k141_223_37 and k141_41_38 and k141_5_24).
- H+ [periplasm] + Indole [periplasm] -> H+ [cytosol] + Indole [extracellular space]. Indole transport out via proton antiport  periplasmexternal, encoded by k141_8_8 or (k141_223_37 and k141_41_38 and k141_5_24).
- H+ [periplasm] + M-Xylene [cytosol] -> H+ [cytosol] + M-Xylene [extracellular space]. M xylene  transport out via proton antiport  cytosolexternal, encoded by k141_8_8 or (k141_223_37 and k141_41_38 and k141_5_24).
- H+ [periplasm] + M-Xylene [periplasm] -> H+ [cytosol] + M-Xylene [extracellular space]. M xylene transport out via proton antiport  periplasmexternal, encoded by k141_8_8 or (k141_223_37 and k141_41_38 and k141_5_24).
- H+ [periplasm] + P-methyltoluene [cytosol] -> H+ [cytosol] + P-methyltoluene [extracellular space]. P xylene  transport out via proton antiport  cytosolexternal, encoded by k141_8_8 or (k141_223_37 and k141_41_38 and k141_5_24).
- H+ [periplasm] + P-methyltoluene [periplasm] -> H+ [cytosol] + P-methyltoluene [extracellular space]. P xylene transport out via proton antiport  periplasmexternal, encoded by k141_8_8 or (k141_223_37 and k141_41_38 and k141_5_24).
- H+ [periplasm] + Toluene [cytosol] -> H+ [cytosol] + Toluene [extracellular space]. Toluene  transport out via proton antiport  cytosolexternal, encoded by k141_8_8 or (k141_223_37 and k141_41_38 and k141_5_24).
- H+ [periplasm] + Toluene [cytosol] -> H+ [cytosol] + Toluene [periplasm]. Toluene  transport out via proton antiport  cytosolperiplasm, encoded by k141_78_27.
- H+ [periplasm] + Toluene [periplasm] -> H+ [cytosol] + Toluene [extracellular space]. Toluene transport out via proton antiport  periplasmexternal, encoded by k141_8_8 or (k141_223_37 and k141_41_38 and k141_5_24).
- H+ [periplasm] + Tetracycline [cytosol] -> H+ [cytosol] + Tetracycline [extracellular space]. Tetracycline transport via TtgABC  system, encoded by k141_8_8 or (k141_223_37 and k141_41_38 and k141_5_24).
- H+ [periplasm] + Tetracycline [cytosol] -> H+ [cytosol] + Tetracycline [periplasm]. Tetracycline Efflux  MSF, encoded by k141_78_27.

Genes: k141_8_8, k141_223_37, k141_41_38, k141_5_24, k141_5_23, k141_193_17, k141_78_27